P. fluorescens SBW25 genome-scale model (Fxe/biomodels): Ubiquinone Biosynthesis
Organism: an organism or community that the file does not name
12 reactions.

1. 5-demethoxyubiquinol hydroxylase (ENZRXN3EM_1768)
   2-nonaprenyl-3-methyl-6-methoxy-1,4-benzoquinol + O2 <-> 3-demethylubiquinone-9 + H2O  (cytoplasm)

2. 3-demethylubiquinone-9 3-methyltransferase__UbiE; ubiquinone/menaquinone biosynthesis methyltransferase (ENZRXN3EM_764__ENZRXN3EM_91), EC 2.1.1.64
   3-demethylubiquinone-9 + S-adenosyl-L-methionine -> S-adenosyl-L-homocysteine + ubiquinone-9  (cytoplasm)

3. 2-octaprenyl-6-hydroxyphenol methylase (ENZRXN3EM_3830)
   2-octaprenyl-6-hydroxyphenol + S-adenosyl-L-methionine <-> 2-octaprenyl-6-methoxyphenol + S-adenosyl-L-homocysteine  (cytoplasm)

4. UbiH; ubiquinone biosynthesis-related protein (ENZRXN3EM_130), EC 1.14.3.-
   2-octaprenyl-6-methoxyphenol + O2 -> 2-octaprenyl-6-methoxy-1,4-benzoquinone + H2O  (cytoplasm)

5. 2-octaprenyl-6-methoxy-1,4-benzoquinone methylase (ENZRXN3EM_3832)
   2-octaprenyl-6-methoxy-1,4-benzoquinone + S-adenosyl-L-methionine -> 2-octaprenyl-3-methyl-6-methoxy-1,4-benzoquinone + S-adenosyl-L-homocysteine  (cytoplasm)

6. 2-octaprenyl-3-methyl-6-methoxy-1,4-benzoquinone hydroxylase (ENZRXN3EM_3834)
   2-octaprenyl-3-methyl-6-methoxy-1,4-benzoquinone + O2 -> 3-demethylubiquinone-8 + H2O  (cytoplasm)

7. S-adenosylmethionine:2-demethylmenaquinone methyltransferase__UbiE; ubiquinone/menaquinone biosynthesis methyltransferase__3-demethylubiquinone-9 3-methyltransferase (ENZRXN3EM_1386__ENZRXN3EM_92__ENZRXN3EM_765)
   3-demethylubiquinone-8 + S-adenosyl-L-methionine -> S-adenosyl-L-homocysteine + ubiquinone-8  (cytoplasm)

8. UbiC; ubiquinone biosynthesis chorismate-pyruvate lyase (ENZRXN3EM_131), EC 4.-.-.-
   chorismate <-> p-hydroxybenzoate + pyruvate  (cytoplasm)

9. 4-hydroxybenzoate polyprenyl diphosphate transferase (ENZRXN3EM_1770), EC 2.5.1.39
   all-trans-nonaprenyl diphosphate + p-hydroxybenzoate -> diphosphate + nonaprenyl-4-hydroxybenzoate  (cytoplasm)

10. 4-hydroxybenzoate octaprenyltransferase (ENZRXN3EM_1482), EC 2.5.1.-
   octaprenyl diphosphate + p-hydroxybenzoate -> 3-octaprenyl-4-hydroxybenzoate + diphosphate  (cytoplasm)

11. 3-octaprenyl-4-hydroxybenzoate carboxy-lyase (ENZRXN3EM_1470), EC 4.1.1.-
   3-octaprenyl-4-hydroxybenzoate -> 2-octaprenylphenol + CO2  (cytoplasm)

12. UbiB; ubiquinone biosynthesis-related protein (ENZRXN3EM_126)
   2 2-octaprenylphenol + O2 -> 2 2-octaprenyl-6-hydroxyphenol  (cytoplasm)